One subsystem of Model Exported from COBRA Toolbox (emilpaulitz/PCM), a genome-scale metabolic model of Arabidopsis thaliana: 9 reactions and 6 genes.

1. 6-Phosphogluconolactonase, EC 3.1.1.31
   H2O, water + Glucono-delta-lactone-6-phosphate => H+, proton + 6-Phospho-D-gluconate  (chloroplast)
   Genes: AXG93_1881s1220

2. ATP:D-fructose-6-phosphate 1-phosphotransferase, EC 2.7.1.11
   Adenosine 5-triphosphate + H+, proton + D-Fructose 6-phosphate => Adenosine 5-diphosphate + Fructose 1,6-bisphosphate  (chloroplast)
   Genes: AXG93_1027s1000 or AXG93_2396s1460

3. D-Ribose 1,5-phosphomutase, EC 5.4.2.2
   alpha-D-Ribose 1-phosphate <=> 2 H+, proton + D-Ribose 5-phosphate  (chloroplast)
   Genes: PGM

4. 6PG dehydrogenase, EC 1.1.1.44
   Nicotinamide adenine dinucleotide phosphate + 6-Phospho-D-gluconate <=> Nicotinamide adenine dinucleotide phosphate - reduced + CO2, carbon dioxide + Ribulose 5-phosphate  (chloroplast)

5. D-glyceraldehyde 3-phosphate:NADP+ oxidoreductase, EC 1.2.1.9, 1.2.1.90
   H2O, water + Nicotinamide adenine dinucleotide phosphate + Glyceraldehyde 3-phosphate => Nicotinamide adenine dinucleotide phosphate - reduced + 2 H+, proton + 3-Phosphoglycerate  (chloroplast)
   Note: Imported from aragem model, gpr from Uniprot

6. beta-D-glucose:NAD+ 1-oxoreductase, EC 1.1.1.47
   Nicotinamide adenine dinucleotide + beta-D-Glucose => Nicotinamide adenine dinucleotide - reduced + H+, proton + D-Glucono-1,5-lactone  (chloroplast)
   Genes: GRMZM2G177077_T01.CDS
   Note: Evidence and GPR from Uniprot or BRENDA

7. D-glucono-1,5-lactone lactonohydrolase, EC 3.1.1.17
   H2O, water + D-Glucono-1,5-lactone => D-Gluconic acid  (chloroplast)
   Note: Evidence and GPR from Uniprot or BRENDA

8. ATP:D-gluconate 6-phosphotransferase, EC 2.7.1.12
   Adenosine 5-triphosphate + D-Gluconic acid => Adenosine 5-diphosphate + 2 H+, proton + 6-Phospho-D-gluconate  (chloroplast)
   Genes: Potri.019G048200
   Note: Evidence and GPR from Uniprot or BRENDA

9. beta-D-glucose:NADP+ 1-oxoreductase, EC 1.1.1.47
   Nicotinamide adenine dinucleotide phosphate + beta-D-Glucose => Nicotinamide adenine dinucleotide phosphate - reduced + H+, proton + D-Glucono-1,5-lactone  (chloroplast)
   Genes: GRMZM2G177077_T01.CDS
   Note: Evidence and GPR from Uniprot or BRENDA

Subsystem: Pentose phosphate pathway